908937.9 (emmamglass/PATHGENN): Galactose metabolism
Organism: Prevotella dentalis DSM 3688
20 reactions and 32 genes.
The model file names no subsystems; reactions are grouped by the subsystem or pathway that their identifiers have in BiGG, VMH, KEGG or MetaCyc, so a group may be only a fragment of its pathway.
Identifiers like pdt:Prede_1042 are KEGG genes, often of other species, which seem to stand in for this genome's matching genes.

1. Lactose galactohydrolase, EC 3.2.1.108
   beta-Lactose + H2O <=> beta D-Galactose + ALPHA-D-GLUCOSE  (cytosol)
   Genes: pdt:Prede_1042 or pms:KNP414_06207 or aex:Astex_3400 or pbk:Back11_57910 or ttf:THTE_2820 or hyg:AUC43_09430 or fgg:FSB75_17425 or psn:Pedsa_3402 or pdt:Prede_1721 or pdt:Prede_1157 or pdt:Prede_0791 or lrs:PX52LOC_03356 or pru:PRU_0692 or alus:STSP2_02529 or paeh:H70357_13430

2. Melibiose Galactohydrolase, EC 3.2.1.22
   Melibiose + H2O <=> alpha-D-Galactose + ALPHA-D-GLUCOSE  (cytosol)
   Genes: bxy:BXY_26070 or gfl:GRFL_2271 or pdt:Prede_1308 or pdt:Prede_2024 or bvu:BVU_0746 or pdt:Prede_1618 or pdt:Prede_1617 or pdt:Prede_1307

3. R06070, EC 3.2.1.-, 3.2.1.22
   Melitose + H2O <=> Sucrose + alpha-D-Galactose  (cytosol)
   Genes: bxy:BXY_26070 or gfl:GRFL_2271 or pdt:Prede_1308 or pdt:Prede_2024 or bvu:BVU_0746 or pdt:Prede_1618 or pdt:Prede_1617 or pdt:Prede_1307

4. Sucrose Alpha-Glucohydrolase, EC 3.2.1.10, 3.2.1.20, 3.2.1.26
   H2O + Sucrose <=> D-Fructose + ALPHA-D-GLUCOSE  (cytosol)
   Genes: gsr:GS3922_12440 or kpj:N559_3834 or hyj:FHG12_11455

5. Stachyose Fructohydrolase, EC 3.2.1.26
   H2O + Stachyose <=> D-Fructose + Manninotriose  (cytosol)
   Genes: kpj:N559_3834

6. Raffinose Fructohydrolase, EC 3.2.1.26
   H2O + Melitose <=> D-Fructose + Melibiose  (cytosol)
   Genes: kpj:N559_3834

7. Manninotriose Galactohydrolase, EC 3.2.1.22
   Manninotriose + H2O <=> Galactose + Melibiose  (cytosol)
   Genes: bxy:BXY_26070 or gfl:GRFL_2271 or pdt:Prede_1308 or pdt:Prede_2024 or bvu:BVU_0746 or pdt:Prede_1618 or pdt:Prede_1617 or pdt:Prede_1307

8. Galactosylglycerol Galactohydrolase, EC 3.2.1.22
   Galactosylglycerol + H2O <=> Glycerol + Galactose  (cytosol)
   Genes: bxy:BXY_26070 or gfl:GRFL_2271 or pdt:Prede_1308 or pdt:Prede_2024 or bvu:BVU_0746 or pdt:Prede_1618 or pdt:Prede_1617 or pdt:Prede_1307

9. Melibiitol Galactohydrolase, EC 3.2.1.22
   Melibiitol + H2O <=> Sorbitol + Galactose  (cytosol)
   Genes: bxy:BXY_26070 or gfl:GRFL_2271 or pdt:Prede_1308 or pdt:Prede_2024 or bvu:BVU_0746 or pdt:Prede_1618 or pdt:Prede_1617 or pdt:Prede_1307

10. Epimelibiose Galactohydrolase, EC 3.2.1.22
   Epimelibiose + H2O <=> D-Mannose + Galactose  (cytosol)
   Genes: bxy:BXY_26070 or gfl:GRFL_2271 or pdt:Prede_1308 or pdt:Prede_2024 or bvu:BVU_0746 or pdt:Prede_1618 or pdt:Prede_1617 or pdt:Prede_1307

11. 3-O-Alpha-D-Galactosyl-1D-Myo-Inositol Galactohydrolase, EC 3.2.1.22
   Galactinol + H2O <=> L-Inositol + Galactose  (cytosol)
   Genes: bxy:BXY_26070 or gfl:GRFL_2271 or pdt:Prede_1308 or pdt:Prede_2024 or bvu:BVU_0746 or pdt:Prede_1618 or pdt:Prede_1617 or pdt:Prede_1307

12. ATP:D-galactose 1-phosphotransferase, EC 2.7.1.6
   ATP + Galactose <=> D-Galactose 1-phosphate + ADP + H+  (cytosol)
   Genes: pdt:Prede_1730

13. R03634, EC 3.2.1.22
   Stachyose + H2O <=> Melitose + alpha-D-Galactose  (cytosol)
   Genes: bxy:BXY_26070 or gfl:GRFL_2271 or pdt:Prede_1308 or pdt:Prede_2024 or bvu:BVU_0746 or pdt:Prede_1618 or pdt:Prede_1617 or pdt:Prede_1307

14. Protein-N(pai)-phosphohistidine:sugar N(pai)-phosphotransferase, EC 2.7.1.69
   Dulcose + Protein N-pros-phosphohistidine <=> Galactitol 1-phosphate + Protein histidine  (cytosol)
   Genes: pdt:Prede_2706

15. 4-epimerase, EC 5.1.3.2
   UDP-glucose <=> UDP-galactose  (cytosol)
   Genes: pdt:Prede_0683 or bvs:BARVI_07710

16. UDP-D-galactopyranose furanomutase, EC 5.4.99.9
   UDP-galactose <=> UDP-D-galacto-1,4-furanose  (cytosol)
   Genes: pdt:Prede_2217

17. CTP:D-Tagatose 6-phosphate 1-phosphotransferase, EC 2.7.1.11
   D-Tagatose 6-phosphate + CTP <=> D-Tagatose 1,6-biphosphate + H+ + CDP  (cytosol)
   Genes: pdt:Prede_2642

18. ITP:D-Tagatose 6-phosphate 1-phosphotransferase, EC 2.7.1.11
   ITP + D-Tagatose 6-phosphate <=> H+ + IDP + D-Tagatose 1,6-biphosphate  (cytosol)
   Genes: pdt:Prede_2642

19. UTP:D-Tagatose 6-phosphate 1-phosphotransferase, EC 2.7.1.11
   UTP + D-Tagatose 6-phosphate <=> UDP + H+ + D-Tagatose 1,6-biphosphate  (cytosol)
   Genes: pdt:Prede_2642

20. ATP:D-tagatose-6-phosphate 1-phosphotransferase, EC 2.7.1.11, 2.7.1.144, 2.7.1.56
   ATP + D-Tagatose 6-phosphate <=> ADP + H+ + D-Tagatose 1,6-biphosphate  (cytosol)
   Genes: pdt:Prede_2642

Genes: pdt:Prede_1042, pms:KNP414_06207, aex:Astex_3400, pbk:Back11_57910, ttf:THTE_2820, hyg:AUC43_09430, fgg:FSB75_17425, psn:Pedsa_3402, pdt:Prede_1721, pdt:Prede_1157, pdt:Prede_0791, lrs:PX52LOC_03356, pru:PRU_0692, alus:STSP2_02529, paeh:H70357_13430, bxy:BXY_26070, gfl:GRFL_2271, pdt:Prede_1308, pdt:Prede_2024, bvu:BVU_0746, pdt:Prede_1618, pdt:Prede_1617, pdt:Prede_1307, gsr:GS3922_12440, kpj:N559_3834, hyj:FHG12_11455, pdt:Prede_2706, pdt:Prede_0683, bvs:BARVI_07710, pdt:Prede_2217, pdt:Prede_2642, pdt:Prede_1730